Pentose phosphate pathway in Alicycliphilus denitrificans K601
Subsystem of KBase model GCF_000204645.1, a genome-scale metabolic model of Alicycliphilus denitrificans K601. It holds 10 reactions and 15 genes.
The model file names no subsystems; reactions are grouped by the subsystem or pathway that their identifiers have in BiGG, VMH, KEGG or MetaCyc, so a group may be only a fragment of its pathway.

1. D-Glucono-1,5-lactone lactonohydrolase (rxn01107_c0), EC 3.1.1.17
   H2O + Gluconolactone -> H+ + GLCN  (cytosol)
   Genes: ALIDE2_RS01475
   KEGG R01519

2. ATP:D-Gluconate 6-phosphotransferase (rxn01275_c0), EC 2.7.1.12
   ATP + GLCN <-> ADP + H+ + 6-Phospho-D-gluconate  (cytosol)
   Genes: ALIDE2_RS14985
   KEGG R01737

3. 6-Phospho-D-gluconate hydro-lyase(2-dehydro-3-deoxy-6-phospho-D-gluconate-forming) (rxn01477_c0), EC 4.2.1.12
   6-Phospho-D-gluconate -> H2O + 2-Keto-3-deoxy-6-phosphogluconate  (cytosol)
   Genes: ALIDE2_RS14965
   KEGG R02036

4. 2-dehydro-3-deoxy-D-gluconate-6-phosphate D-glyceraldehyde-3-phosphate-lyase (rxn03884_c0), EC 4.1.2.-, 4.1.2.14
   2-Keto-3-deoxy-6-phosphogluconate <-> Pyruvate + Glyceraldehyde3-phosphate  (cytosol)
   Genes: ALIDE2_RS14960
   KEGG R05605

5. sedoheptulose-7-phosphate:D-glyceraldehyde-3-phosphate glyceronetransferase (rxn01333_c0), EC 2.2.1.2
   Glyceraldehyde3-phosphate + Sedoheptulose7-phosphate <-> D-fructose-6-phosphate + D-Erythrose4-phosphate  (cytosol)
   Genes: ALIDE2_RS03845
   KEGG R08575

6. Sedoheptulose-7-phosphate:D-glyceraldehyde-3-phosphate glycolaldehyde transferase (rxn01200_c0), EC 2.2.1.1
   Glyceraldehyde3-phosphate + Sedoheptulose7-phosphate <-> ribose-5-phosphate + D-Xylulose5-phosphate  (cytosol)
   Genes: (ALIDE2_RS22370 and ALIDE2_RS12805) or ALIDE2_RS12770 or ALIDE2_RS12775
   KEGG R01641

7. D-ribose-5-phosphate aldose-ketose-isomerase (rxn00777_c0), EC 5.3.1.6
   ribose-5-phosphate <-> D-Ribulose5-phosphate  (cytosol)
   Genes: ALIDE2_RS12015
   KEGG R01056

8. D-Ribulose-5-phosphate 3-epimerase (rxn01116_c0), EC 5.1.3.1
   D-Ribulose5-phosphate <-> D-Xylulose5-phosphate  (cytosol)
   Genes: ALIDE2_RS21805
   KEGG R01529

9. D-Xylulose 5-phosphate D-glyceraldehyde-3-phosphate-lyase (adding phosphate; acetyl-phosphate-forming) (rxn01187_c0), EC 4.1.2.22, 4.1.2.9
   Phosphate + D-Xylulose5-phosphate -> H2O + Glyceraldehyde3-phosphate + Acetylphosphate  (cytosol)
   Genes: ALIDE2_RS13510
   KEGG R01621

10. ATP:D-ribose-5-phosphate diphosphotransferase (rxn00770_c0), EC 2.7.6.1
   ATP + ribose-5-phosphate <-> AMP + H+ + PRPP  (cytosol)
   Genes: ALIDE2_RS16725 and ALIDE2_RS04715 and ALIDE2_RS13555
   KEGG R01049

Genes: ALIDE2_RS14960, ALIDE2_RS12015, ALIDE2_RS14965, ALIDE2_RS21805, ALIDE2_RS03845, ALIDE2_RS16725, ALIDE2_RS04715, ALIDE2_RS13555, ALIDE2_RS13510, ALIDE2_RS22370, ALIDE2_RS12805, ALIDE2_RS12770, ALIDE2_RS12775, ALIDE2_RS14985, ALIDE2_RS01475